Pathway: Degradation of aromatic compounds - Pyrobaculum aerophilum
KEGG pathway pai01220
Organism: Pyrobaculum aerophilum (Prokaryotes > Archaea > Thermoproteota > Pyrobaculum)
Projected from a reference pathway through KEGG orthologs, so not all of it need apply to this organism.
Class: Pathway map

Microorganisms are known to be capable of degrading diverse chemical substances including man-made chemicals in the environment that are mostly aromatic compounds. This diagram illustrates combination patterns of reaction modules for biodegradation of aromatic compounds, consisting of three main types of ring dihydroxylation modules, followed by meta- or ortho-cleavage modules, together with an optional preprocessing module for converting methyl group to carboxyl group on the aromatic ring.

Reactions:
- Catechol => 2-Hydroxymuconate semialdehyde. Catechol + Oxygen <=> 2-Hydroxymuconate semialdehyde (R00816, EC 1.13.11.2). Catalysed by catechol 2,3-dioxygenase: PAE2685.
- 4-Methylcatechol => 2-Hydroxy-5-methyl-cis,cis-muconic semialdehyde. 4-Methylcatechol + Oxygen <=> 2-Hydroxy-5-methyl-cis,cis-muconic semialdehyde (R05295, EC 1.13.11.2). Catalysed by catechol 2,3-dioxygenase: PAE2685.
- 2,3-Dihydroxytoluene => 2-Hydroxy-6-keto-2,4-heptadienoate. 2,3-Dihydroxytoluene + Oxygen <=> 2-Hydroxy-6-keto-2,4-heptadienoate (R04089, EC 1.13.11.2). Catalysed by catechol 2,3-dioxygenase: PAE2685.
- Phenol => 4-Hydroxybenzoate. 4-Hydroxybenzoate <=> Phenol + CO2 (R01238, EC 4.1.1.61). Catalysed by flavin prenyltransferase: PAE1481.
- 3-Vinylcatechol => 2-Hydroxy-6-oxoocta-2,4,7-trienoate. 3-Vinylcatechol + Oxygen <=> 2-Hydroxy-6-oxoocta-2,4,7-trienoate (R05404, EC 1.13.11.2). Catalysed by catechol 2,3-dioxygenase: PAE2685.
- 1-Hydroxymethylnaphthalene => 1-Naphthaldehyde. 1-Hydroxymethylnaphthalene + NAD+ <=> 1-Naphthaldehyde + NADH + H+ (R06917, EC 1.1.1.1). Catalysed by alcohol dehydrogenase: PAE2051; alcohol dehydrogenase, propanol-preferring: PAE2051, PAE2931.
- (2-Naphthyl)methanol => 2-Naphthaldehyde. (2-Naphthyl)methanol + NAD+ <=> 2-Naphthaldehyde + NADH + H+ (R06927, EC 1.1.1.1). Catalysed by alcohol dehydrogenase: PAE2051; alcohol dehydrogenase, propanol-preferring: PAE2051, PAE2931.
